Cardiolipin Biosynthesis CL(18:4(6Z,9Z,12Z,15Z)/20:5(5Z,8Z,11Z,14Z,17Z)/16:1(9Z)/20:3(11Z,14Z,17Z)) (PW304005)

Organism: Mus musculus
Category: Metabolic
Propagated by homology from PW221973

Summary:
Cardiolipin (CL) is an important component of the inner mitochondrial membrane where it constitutes about 20% of the total lipid composition. It is essential for the optimal function of numerous enzymes that are involved in mitochondrial energy metabolism (Wikipedia). Cardiolipin biosynthesis occurs mainly in the mitochondria, but there also exists an alternative synthesis route for CDP-diacylglycerol that takes place in the endoplasmic reticulum. This second route may supplement this pathway. All membrane-localized enzymes are coloured dark green in the image. First, dihydroxyacetone phosphate (or glycerone phosphate) from glycolysis is used by the cytosolic enzyme glycerol-3-phosphate dehydrogenase [NAD(+)] to synthesize sn-glycerol 3-phosphate. Second, the mitochondrial outer membrane enzyme glycerol-3-phosphate acyltransferase esterifies an acyl-group to the sn-1 position of sn-glycerol 3-phosphate to form 1-acyl-sn-glycerol 3-phosphate (lysophosphatidic acid or LPA). Third, the enzyme 1-acyl-sn-glycerol-3-phosphate acyltransferase converts LPA into phosphatidic acid (PA or 1,2-diacyl-sn-glycerol 3-phosphate) by esterifying an acyl-group to the sn-2 position of the glycerol backbone. PA is then transferred to the inner mitochondrial membrane to continue cardiolipin synthesis. Fourth, magnesium-dependent phosphatidate cytidylyltransferase catalyzes the conversion of PA into CDP-diacylglycerol. Fifth, CDP-diacylglycerol--glycerol-3-phosphate 3-phosphatidyltransferase synthesizes phosphatidylglycerophosphate (PGP). Sixth, phosphatidylglycerophosphatase and protein-tyrosine phosphatase dephosphorylates PGP to form phosphatidylglycerol (PG). Last, cardiolipin synthase catalyzes the synthesis of cardiolipin by transferring a phosphatidyl group from a second CDP-diacylglycerol to PG. It requires a divalent metal cation cofactor.

Reactions among these elements:
1. Dihydroxyacetone phosphate + NADH => Glycerol 3-phosphate + NAD; catalyst: Glycerol-3-phosphate dehydrogenase [NAD(+)], cytoplasmic (Gpd1)
2. Stearidonoyl-CoA + Glycerol 3-phosphate => Coenzyme A + LysoPA(18:4(6Z,9Z,12Z,15Z)/0:0); catalyst: Glycerol-3-phosphate acyltransferase (Gpam)
3. LysoPA(18:4(6Z,9Z,12Z,15Z)/0:0) + Eicosapentaenoyl-CoA => Coenzyme A + PA(18:4(6Z,9Z,12Z,15Z)/20:5(5Z,8Z,11Z,14Z,17Z)); catalyst: 1-Acyl-sn-glycerol-3-phosphate acyltransferase epsilon

Proteins:
Glycerol-3-phosphate dehydrogenase [NAD(+)], cytoplasmic (Gpd1, P13707); Glycerol-3-phosphate dehydrogenase [NAD(+)], cytoplasmic (Gpd1, Q5DTS5); 1-Acyl-sn-glycerol-3-phosphate acyltransferase epsilon (Agpat5, Q9D1E8); 1-acyl-sn-glycerol-3-phosphate acyltransferase epsilon (Agpat5, Q8CGN6); Phosphatidate cytidylyltransferase 2 (Cds2, Q99L43); Phosphatidate cytidylyltransferase 2 (Cds2, Q6NSU1); CDP-diacylglycerol--glycerol-3-phosphate 3-phosphatidyltransferase, mitochondrial (Pgs1, Q8BHF7); CDP-diacylglycerol--glycerol-3-phosphate 3-phosphatidyltransferase, mitochondrial (Pgs1, Q8R4R7); Phosphatidylglycerophosphatase and protein-tyrosine phosphatase 1 (Ptpmt1, Q66GT5); Phosphatidylglycerophosphatase and protein-tyrosine phosphatase 1 (Ptpmt1, Q9D622); Glycerol-3-phosphate acyltransferase; Cardiolipin synthase

Genes in the diagram:
Gpam, Crls1

Metabolites:
Coenzyme A; Cytidine monophosphate; Cytidine triphosphate; Dihydroxyacetone phosphate; Eicosapentaenoyl-CoA; Glycerol 3-phosphate; Hydrogen Ion; LysoPA(18:4(6Z,9Z,12Z,15Z)/0:0); NAD; NADH; PA(18:4(6Z,9Z,12Z,15Z)/20:5(5Z,8Z,11Z,14Z,17Z)); PG(16:0/16:0); Phosphate; Pyrophosphate; Stearidonoyl-CoA; Water